Pathway: Biosynthesis of secondary metabolites - Vibrio sp. EJY3 (part 1 of 3)
KEGG pathway vej01110
Organism: Vibrio sp. EJY3 (Prokaryotes > Bacteria > other Gammaproteobacteria > Vibrio)
Projected from a reference pathway through KEGG orthologs, so not all of it need apply to this organism.
Class: Pathway map

## Heme biosynthesis, plants and bacteria, glutamate => heme (module M00121, complete in this genome)
Step 1: L-Glutamate <=> L-Glutamyl-tRNA(Glu). tRNA(Glu) + L-Glutamate + ATP <=> L-Glutamyl-tRNA(Glu) + Diphosphate + AMP (R05578, EC 6.1.1.17). Catalysed by glutamyl-tRNA synthetase: gltX (VEJY3_03490).
Step 2: L-Glutamyl-tRNA(Glu) <=> (S)-4-Amino-5-oxopentanoate. L-Glutamyl-tRNA(Glu) + NADPH + H+ <=> (S)-4-Amino-5-oxopentanoate + tRNA(Glu) + NADP+ (R04109, EC 1.2.1.70). Catalysed by glutamyl-tRNA reductase: hemA (VEJY3_03410).
Step 3: (S)-4-Amino-5-oxopentanoate <=> 5-Aminolevulinate. 5-Aminolevulinate <=> (S)-4-Amino-5-oxopentanoate (R02272, EC 5.4.3.8). Catalysed by glutamate-1-semialdehyde 2,1-aminomutase: VEJY3_12790.
Step 4: 5-Aminolevulinate <=> Porphobilinogen. 2 5-Aminolevulinate <=> Porphobilinogen + 2 H2O (R00036, EC 4.2.1.24). Catalysed by porphobilinogen synthase: VEJY3_00475.
Step 5: Porphobilinogen <=> Hydroxymethylbilane. 4 Porphobilinogen + H2O <=> Hydroxymethylbilane + 4 Ammonia (R00084, EC 2.5.1.61). Catalysed by hydroxymethylbilane synthase: hemC (VEJY3_15075).
Step 6: Hydroxymethylbilane <=> Uroporphyrinogen III. Hydroxymethylbilane <=> Uroporphyrinogen III + H2O (R03165, EC 4.2.1.75). Catalysed by uroporphyrinogen-III synthase: hemD (VEJY3_15080).
Step 7: Uroporphyrinogen III <=> Coproporphyrinogen III. Uroporphyrinogen III <=> Coproporphyrinogen III + 4 CO2 (R03197, EC 4.1.1.37). Catalysed by uroporphyrinogen decarboxylase: hemE (VEJY3_14745).
Step 8: Coproporphyrinogen III <=> Protoporphyrinogen IX. Coproporphyrinogen III + Oxygen <=> Protoporphyrinogen IX + 2 CO2 + 2 H2O (R03220, EC 1.3.3.3). Catalysed by coproporphyrinogen III oxidase: VEJY3_15280. Alternatively: Coproporphyrinogen III + 2 S-Adenosyl-L-methionine <=> Protoporphyrinogen IX + 2 CO2 + 2 L-Methionine + 2 5'-Deoxyadenosine (R06895, EC 1.3.98.3). Catalysed by oxygen-independent coproporphyrinogen III oxidase: VEJY3_00520.
Step 9: Protoporphyrinogen IX <=> Protoporphyrin. Protoporphyrinogen IX + 3 Quinone <=> Protoporphyrin + 3 Hydroquinone (R09489, EC 1.3.5.3). Catalysed by menaquinone-dependent protoporphyrinogen oxidase: hemG (VEJY3_00155).
Step 10: Protoporphyrin <=> Heme. Protoporphyrin + Fe2+ <=> Heme + 2 H+ (R00310, EC 4.98.1.1). Catalysed by protoporphyrin/coproporphyrin ferrochelatase: hemH (VEJY3_03740).

## Valine/isoleucine biosynthesis, pyruvate => valine / 2-oxobutanoate => isoleucine (module M00019, complete in this genome)
Step 1: Pyruvate <=> (S)-2-Acetolactate. (S)-2-Acetolactate + CO2 <=> 2 Pyruvate (R00226, EC 2.2.1.6). Catalysed by acetolactate synthase I/II/III large subunit: VEJY3_01720, VEJY3_15400; acetolactate synthase I/III small subunit: ilvH (VEJY3_01725); acetolactate synthase II small subunit: ilvM (VEJY3_15405).
Step 2: (S)-2-Acetolactate <=> 3-Hydroxy-3-methyl-2-oxobutanoic acid (R05071, EC 1.1.1.86). Catalysed by ketol-acid reductoisomerase: VEJY3_00165.
Step 3: 3-Hydroxy-3-methyl-2-oxobutanoic acid <=> (R)-2,3-Dihydroxy-3-methylbutanoate. (R)-2,3-Dihydroxy-3-methylbutanoate + NADP+ <=> 3-Hydroxy-3-methyl-2-oxobutanoic acid + NADPH + H+ (R04440, EC 1.1.1.86). Catalysed by ketol-acid reductoisomerase: VEJY3_00165.
- Alternative to steps 2-3: (S)-2-Acetolactate => (R)-2,3-Dihydroxy-3-methylbutanoate. (R)-2,3-Dihydroxy-3-methylbutanoate + NADP+ <=> (S)-2-Acetolactate + NADPH + H+ (R04439, EC 1.1.1.86). Catalysed by ketol-acid reductoisomerase: VEJY3_00165.
Step 4: (R)-2,3-Dihydroxy-3-methylbutanoate <=> 3-Methyl-2-oxobutanoic acid. (R)-2,3-Dihydroxy-3-methylbutanoate <=> 3-Methyl-2-oxobutanoic acid + H2O (R04441, EC 4.2.1.9). Catalysed by dihydroxy-acid dehydratase: VEJY3_15410.
Step 5: 3-Methyl-2-oxobutanoic acid <=> L-Valine. L-Valine + 2-Oxoglutarate <=> 3-Methyl-2-oxobutanoic acid + L-Glutamate (R01214, EC 2.6.1.42). Catalysed by branched-chain amino acid aminotransferase: VEJY3_20266.
Step 6: New starting compound: 2-Oxobutanoate <=> (S)-2-Aceto-2-hydroxybutanoate. Pyruvate + 2-Oxobutanoate <=> (S)-2-Aceto-2-hydroxybutanoate + CO2 (R08648, EC 2.2.1.6). Catalysed by acetolactate synthase I/II/III large subunit: VEJY3_01720, VEJY3_15400; acetolactate synthase I/III small subunit: ilvH; acetolactate synthase II small subunit: ilvM.
Step 7: (S)-2-Aceto-2-hydroxybutanoate <=> (R)-3-Hydroxy-3-methyl-2-oxopentanoate (R05069, EC 1.1.1.86). Catalysed by ketol-acid reductoisomerase: VEJY3_00165.
Step 8: (R)-3-Hydroxy-3-methyl-2-oxopentanoate <=> (R)-2,3-Dihydroxy-3-methylpentanoate. (R)-2,3-Dihydroxy-3-methylpentanoate + NADP+ <=> (R)-3-Hydroxy-3-methyl-2-oxopentanoate + NADPH + H+ (R05068, EC 1.1.1.86). Catalysed by ketol-acid reductoisomerase: VEJY3_00165.
Step 9: (R)-2,3-Dihydroxy-3-methylpentanoate <=> (S)-3-Methyl-2-oxopentanoic acid. (R)-2,3-Dihydroxy-3-methylpentanoate <=> (S)-3-Methyl-2-oxopentanoic acid + H2O (R05070, EC 4.2.1.9). Catalysed by dihydroxy-acid dehydratase: VEJY3_15410.
Step 10: (S)-3-Methyl-2-oxopentanoic acid <=> L-Isoleucine. L-Isoleucine + 2-Oxoglutarate <=> (S)-3-Methyl-2-oxopentanoic acid + L-Glutamate (R02199, EC 2.6.1.42). Catalysed by branched-chain amino acid aminotransferase: VEJY3_20266.

## Histidine biosynthesis, PRPP => histidine (module M00026, complete in this genome)
Step 1: 5-Phospho-alpha-D-ribose 1-diphosphate <=> 1-(5-Phospho-D-ribosyl)-ATP. 1-(5-Phospho-D-ribosyl)-ATP + Diphosphate <=> ATP + 5-Phospho-alpha-D-ribose 1-diphosphate (R01071, EC 2.4.2.17). Catalysed by ATP phosphoribosyltransferase: hisG (VEJY3_05555).
Step 2: 1-(5-Phospho-D-ribosyl)-ATP <=> Phosphoribosyl-AMP. 1-(5-Phospho-D-ribosyl)-ATP + H2O <=> Phosphoribosyl-AMP + Diphosphate (R04035, EC 3.6.1.31). Catalysed by phosphoribosyl-AMP cyclohydrolase / phosphoribosyl-ATP pyrophosphohydrolase: VEJY3_05590.
Step 3: Phosphoribosyl-AMP <=> 5-(5-Phospho-D-ribosylaminoformimino)-1-(5-phosphoribosyl)-imidazole-4-carboxamide. Phosphoribosyl-AMP + H2O <=> 5-(5-Phospho-D-ribosylaminoformimino)-1-(5-phosphoribosyl)-imidazole-4-carboxamide (R04037, EC 3.5.4.19). Catalysed by phosphoribosyl-AMP cyclohydrolase / phosphoribosyl-ATP pyrophosphohydrolase: VEJY3_05590.
Step 4: 5-(5-Phospho-D-ribosylaminoformimino)-1-(5-phosphoribosyl)-imidazole-4-carboxamide <=> N-(5'-Phospho-D-1'-ribulosylformimino)-5-amino-1-(5''-phospho-D-ribosyl)-4-imidazolecarboxamide (R04640, EC 5.3.1.16). Catalysed by phosphoribosylformimino-5-aminoimidazole carboxamide ribotide isomerase: VEJY3_05580.
Step 5: N-(5'-Phospho-D-1'-ribulosylformimino)-5-amino-1-(5''-phospho-D-ribosyl)-4-imidazolecarboxamide <=> D-erythro-1-(Imidazol-4-yl)glycerol 3-phosphate. N-(5'-Phospho-D-1'-ribulosylformimino)-5-amino-1-(5''-phospho-D-ribosyl)-4-imidazolecarboxamide + L-Glutamine <=> D-erythro-1-(Imidazol-4-yl)glycerol 3-phosphate + 1-(5'-Phosphoribosyl)-5-amino-4-imidazolecarboxamide + L-Glutamate (R04558, EC 4.3.2.10). Catalysed by imidazole glycerol-phosphate synthase subunit HisF: VEJY3_05585; imidazole glycerol-phosphate synthase subunit HisH: hisH (VEJY3_05575).
Step 6: D-erythro-1-(Imidazol-4-yl)glycerol 3-phosphate <=> 3-(Imidazol-4-yl)-2-oxopropyl phosphate. D-erythro-1-(Imidazol-4-yl)glycerol 3-phosphate <=> 3-(Imidazol-4-yl)-2-oxopropyl phosphate + H2O (R03457, EC 4.2.1.19). Catalysed by imidazoleglycerol-phosphate dehydratase / histidinol-phosphatase: VEJY3_05570.
Step 7: 3-(Imidazol-4-yl)-2-oxopropyl phosphate <=> L-Histidinol phosphate. L-Histidinol phosphate + 2-Oxoglutarate <=> 3-(Imidazol-4-yl)-2-oxopropyl phosphate + L-Glutamate (R03243, EC 2.6.1.9). Catalysed by histidinol-phosphate aminotransferase: VEJY3_05565, VEJY3_17041.
Step 8: L-Histidinol phosphate <=> L-Histidinol. L-Histidinol phosphate + H2O <=> L-Histidinol + Orthophosphate (R03013, EC 3.1.3.15). Catalysed by imidazoleglycerol-phosphate dehydratase / histidinol-phosphatase: VEJY3_05570.
Step 9: L-Histidinol <=> L-Histidinal. L-Histidinol + NAD+ <=> L-Histidinal + NADH + H+ (R03012, EC 1.1.1.23). Catalysed by histidinol dehydrogenase: hisD (VEJY3_05560).
Step 10: L-Histidinal <=> L-Histidine. L-Histidinal + H2O + NAD+ <=> L-Histidine + NADH + H+ (R01163, EC 1.1.1.23). Catalysed by histidinol dehydrogenase: hisD.

## Riboflavin biosynthesis, plants and bacteria, GTP => riboflavin/FMN/FAD (module M00125, complete in this genome)
Step 1: GTP <=> 2,5-Diamino-6-(5-phospho-D-ribosylamino)pyrimidin-4(3H)-one. GTP + 4 H2O <=> Formate + 2,5-Diamino-6-(5-phospho-D-ribosylamino)pyrimidin-4(3H)-one + 2 Orthophosphate (R00425, EC 3.5.4.25). Catalysed by GTP cyclohydrolase II: ribA (VEJY3_10120); 3,4-dihydroxy 2-butanone 4-phosphate synthase / GTP cyclohydrolase II: VEJY3_03135.
Step 2: 2,5-Diamino-6-(5-phospho-D-ribosylamino)pyrimidin-4(3H)-one <=> 5-Amino-6-(5'-phosphoribosylamino)uracil. 2,5-Diamino-6-(5-phospho-D-ribosylamino)pyrimidin-4(3H)-one + H2O <=> 5-Amino-6-(5'-phosphoribosylamino)uracil + Ammonia (R03459, EC 3.5.4.26). Catalysed by diaminohydroxyphosphoribosylaminopyrimidine deaminase / 5-amino-6-(5-phosphoribosylamino)uracil reductase: VEJY3_03125.
Step 3: 5-Amino-6-(5'-phosphoribosylamino)uracil <=> 5-Amino-6-(5'-phospho-D-ribitylamino)uracil. 5-Amino-6-(5'-phospho-D-ribitylamino)uracil + NADP+ <=> 5-Amino-6-(5'-phosphoribosylamino)uracil + NADPH + H+ (R03458, EC 1.1.1.193). Catalysed by diaminohydroxyphosphoribosylaminopyrimidine deaminase / 5-amino-6-(5-phosphoribosylamino)uracil reductase: VEJY3_03125.
Step 4: 5-Amino-6-(5'-phospho-D-ribitylamino)uracil <=> 5-Amino-6-(1-D-ribitylamino)uracil. 5-Amino-6-(5'-phospho-D-ribitylamino)uracil + H2O <=> 5-Amino-6-(1-D-ribitylamino)uracil + Orthophosphate (R07280, EC 3.1.3.104). Catalysed by FMN hydrolase / 5-amino-6-(5-phospho-D-ribitylamino)uracil phosphatase: VEJY3_15035.
Step 5: New starting compound: D-Ribulose 5-phosphate <=> L-3,4-Dihydroxybutan-2-one 4-phosphate. D-Ribulose 5-phosphate <=> L-3,4-Dihydroxybutan-2-one 4-phosphate + Formate (R07281, EC 4.1.99.12). Catalysed by 3,4-dihydroxy 2-butanone 4-phosphate synthase: ribB (VEJY3_17426); 3,4-dihydroxy 2-butanone 4-phosphate synthase / GTP cyclohydrolase II: VEJY3_03135.
Step 6: 5-Amino-6-(1-D-ribitylamino)uracil + L-3,4-Dihydroxybutan-2-one 4-phosphate <=> 6,7-Dimethyl-8-(D-ribityl)lumazine. 5-Amino-6-(1-D-ribitylamino)uracil + L-3,4-Dihydroxybutan-2-one 4-phosphate <=> 6,7-Dimethyl-8-(D-ribityl)lumazine + 2 H2O + Orthophosphate (R04457, EC 2.5.1.78). Catalysed by 6,7-dimethyl-8-ribityllumazine synthase: ribH (VEJY3_03140).
Step 7: 6,7-Dimethyl-8-(D-ribityl)lumazine <=> Riboflavin. 2 6,7-Dimethyl-8-(D-ribityl)lumazine <=> Riboflavin + 5-Amino-6-(1-D-ribitylamino)uracil (R00066, EC 2.5.1.9). Catalysed by riboflavin synthase: VEJY3_03130, VEJY3_07085.
Step 8: Riboflavin <=> FMN. ATP + Riboflavin <=> ADP + FMN (R00549, EC 2.7.1.26). Catalysed by riboflavin kinase / FMN adenylyltransferase: VEJY3_02405.
Step 9: FMN <=> FAD. ATP + FMN <=> Diphosphate + FAD (R00161, EC 2.7.7.2). Catalysed by riboflavin kinase / FMN adenylyltransferase: VEJY3_02405.

## Menaquinone biosynthesis, chorismate (+ polyprenyl-PP) => menaquinol (module M00116, complete in this genome)
Step 1: Chorismate <=> Isochorismate (R01717, EC 5.4.4.2). Catalysed by isochorismate synthase: VEJY3_04070; menaquinone-specific isochorismate synthase: VEJY3_04260.
Step 2: Isochorismate <=> 2-Succinyl-5-enolpyruvyl-6-hydroxy-3-cyclohexene-1-carboxylate. Isochorismate + 2-Oxoglutarate <=> 2-Succinyl-5-enolpyruvyl-6-hydroxy-3-cyclohexene-1-carboxylate + CO2 (R08165, EC 2.2.1.9). Catalysed by 2-succinyl-5-enolpyruvyl-6-hydroxy-3-cyclohexene-1-carboxylate synthase: VEJY3_04265.
Step 3: 2-Succinyl-5-enolpyruvyl-6-hydroxy-3-cyclohexene-1-carboxylate <=> (1R,6R)-6-Hydroxy-2-succinylcyclohexa-2,4-diene-1-carboxylate. 2-Succinyl-5-enolpyruvyl-6-hydroxy-3-cyclohexene-1-carboxylate <=> (1R,6R)-6-Hydroxy-2-succinylcyclohexa-2,4-diene-1-carboxylate + Pyruvate (R08166, EC 4.2.99.20). Catalysed by 2-succinyl-6-hydroxy-2,4-cyclohexadiene-1-carboxylate synthase: VEJY3_04270.
Step 4: (1R,6R)-6-Hydroxy-2-succinylcyclohexa-2,4-diene-1-carboxylate <=> 2-Succinylbenzoate. 2-Succinylbenzoate + H2O <=> (1R,6R)-6-Hydroxy-2-succinylcyclohexa-2,4-diene-1-carboxylate (R04031, EC 4.2.1.113). Catalysed by o-succinylbenzoate synthase: VEJY3_04280.
Step 5: 2-Succinylbenzoate <=> 2-Succinylbenzoyl-CoA. ATP + 2-Succinylbenzoate + CoA <=> AMP + Diphosphate + 2-Succinylbenzoyl-CoA (R04030, EC 6.2.1.26). Catalysed by o-succinylbenzoate---CoA ligase: VEJY3_04285.
Step 6: 2-Succinylbenzoyl-CoA <=> 1,4-Dihydroxy-2-naphthoyl-CoA. 2-Succinylbenzoyl-CoA <=> 1,4-Dihydroxy-2-naphthoyl-CoA + H2O (R07263, EC 4.1.3.36). Catalysed by naphthoate synthase: VEJY3_04275.
Step 7: 1,4-Dihydroxy-2-naphthoyl-CoA <=> 1,4-Dihydroxy-2-naphthoate. 1,4-Dihydroxy-2-naphthoyl-CoA + H2O <=> 1,4-Dihydroxy-2-naphthoate + CoA (R07262, EC 3.1.2.28). Catalysed by 1,4-dihydroxy-2-naphthoyl-CoA hydrolase: VEJY3_19966.
Step 8: 1,4-Dihydroxy-2-naphthoate + all-trans-Polyprenyl diphosphate <=> Demethylmenaquinol. all-trans-Polyprenyl diphosphate + 1,4-Dihydroxy-2-naphthoate <=> Demethylmenaquinol + Diphosphate + CO2 (R10757, EC 2.5.1.74). Catalysed by 1,4-dihydroxy-2-naphthoate polyprenyltransferase: VEJY3_01240.
Step 9: Demethylmenaquinol <=> Menaquinol. Demethylmenaquinol + S-Adenosyl-L-methionine <=> Menaquinol + S-Adenosyl-L-homocysteine (R09736, EC 2.1.1.163). Catalysed by demethylmenaquinone methyltransferase / 2-methoxy-6-polyprenyl-1,4-benzoquinol methylase: ubiE (VEJY3_00435).

## Ubiquinone biosynthesis, prokaryotes, chorismate (+ polyprenyl-PP) => ubiquinol (module M00117, complete in this genome)
Step 1: Chorismate <=> 4-Hydroxybenzoate. 4-Hydroxybenzoate + Pyruvate <=> Chorismate (R01302, EC 4.1.3.40). Catalysed by chorismate lyase: VEJY3_14900.
Step 2: 4-Hydroxybenzoate + all-trans-Polyprenyl diphosphate <=> 4-Hydroxy-3-polyprenylbenzoate. all-trans-Polyprenyl diphosphate + 4-Hydroxybenzoate <=> 4-Hydroxy-3-polyprenylbenzoate + Diphosphate (R05000, EC 2.5.1.39). Catalysed by 4-hydroxybenzoate polyprenyltransferase: ubiA (VEJY3_14895).
Step 3: 4-Hydroxy-3-polyprenylbenzoate <=> 2-Polyprenylphenol. 2-Polyprenylphenol + CO2 <=> 4-Hydroxy-3-polyprenylbenzoate (R04985, EC 4.1.1.98). Catalysed by 4-hydroxy-3-polyprenylbenzoate decarboxylase: VEJY3_15110; flavin prenyltransferase: VEJY3_01550.
Step 4: 2-Polyprenylphenol <=> 2-Polyprenyl-6-hydroxyphenol. 2-Polyprenylphenol + NADPH + H+ + Oxygen <=> 2-Polyprenyl-6-hydroxyphenol + NADP+ + H2O (R08768, EC 1.14.13.240). Catalysed by 2-polyprenylphenol 6-hydroxylase: VEJY3_13325.
Step 5: 2-Polyprenyl-6-hydroxyphenol <=> 2-Polyprenyl-6-methoxyphenol. 2-Polyprenyl-6-hydroxyphenol + S-Adenosyl-L-methionine <=> 2-Polyprenyl-6-methoxyphenol + S-Adenosyl-L-homocysteine (R08769, EC 2.1.1.222). Catalysed by 2-polyprenyl-6-hydroxyphenyl methylase / 3-demethylubiquinone-9 3-methyltransferase: VEJY3_10130.
Step 6: 2-Polyprenyl-6-methoxyphenol <=> 2-Methoxy-6-all-trans-polyprenyl-1,4-benzoquinol. 2-Polyprenyl-6-methoxyphenol + Oxygen <=> 2-Methoxy-6-all-trans-polyprenyl-1,4-benzoquinol + H2O (R12658, EC 1.14.13.-). Catalysed by 2-octaprenyl-6-methoxyphenol hydroxylase: VEJY3_13330.
Step 7: 2-Methoxy-6-all-trans-polyprenyl-1,4-benzoquinol <=> 5-Methoxy-2-methyl-3-(all-trans-polyprenyl)benzene-1,4-diol. S-Adenosyl-L-methionine + 2-Methoxy-6-all-trans-polyprenyl-1,4-benzoquinol <=> S-Adenosyl-L-homocysteine + 5-Methoxy-2-methyl-3-(all-trans-polyprenyl)benzene-1,4-diol (R09737, EC 2.1.1.201). Catalysed by demethylmenaquinone methyltransferase / 2-methoxy-6-polyprenyl-1,4-benzoquinol methylase: ubiE.
Step 8: 5-Methoxy-2-methyl-3-(all-trans-polyprenyl)benzene-1,4-diol <=> 3-Demethylubiquinol. 5-Methoxy-2-methyl-3-(all-trans-polyprenyl)benzene-1,4-diol + Reduced acceptor + Oxygen <=> 3-Demethylubiquinol + Acceptor + H2O (R12067, EC 1.14.99.60). Catalysed by 3-demethoxyubiquinol 3-hydroxylase: VEJY3_03380.
Step 9: 3-Demethylubiquinol <=> Ubiquinol. S-Adenosyl-L-methionine + 3-Demethylubiquinol <=> S-Adenosyl-L-homocysteine + Ubiquinol (R12657, EC 2.1.1.64). Catalysed by 2-polyprenyl-6-hydroxyphenyl methylase / 3-demethylubiquinone-9 3-methyltransferase: VEJY3_10130.

## C5 isoprenoid biosynthesis, non-mevalonate pathway (module M00096, complete in this genome)
Step 1: D-Glyceraldehyde 3-phosphate + Pyruvate <=> 1-Deoxy-D-xylulose 5-phosphate. Pyruvate + D-Glyceraldehyde 3-phosphate <=> 1-Deoxy-D-xylulose 5-phosphate + CO2 (R05636, EC 2.2.1.7). Catalysed by 1-deoxy-D-xylulose-5-phosphate synthase: VEJY3_03160.
Step 2: 1-Deoxy-D-xylulose 5-phosphate <=> 2-C-Methyl-D-erythritol 4-phosphate. 2-C-Methyl-D-erythritol 4-phosphate + NADP+ <=> 1-Deoxy-D-xylulose 5-phosphate + NADPH + H+ (R05688, EC 1.1.1.267). Catalysed by 1-deoxy-D-xylulose-5-phosphate reductoisomerase: VEJY3_12045.
Step 3: 2-C-Methyl-D-erythritol 4-phosphate <=> 4-(Cytidine 5'-diphospho)-2-C-methyl-D-erythritol. 2-C-Methyl-D-erythritol 4-phosphate + CTP <=> 4-(Cytidine 5'-diphospho)-2-C-methyl-D-erythritol + Diphosphate (R05633, EC 2.7.7.60). Catalysed by 2-C-methyl-D-erythritol 4-phosphate cytidylyltransferase: ispD (VEJY3_13205).
Step 4: 4-(Cytidine 5'-diphospho)-2-C-methyl-D-erythritol <=> 2-Phospho-4-(cytidine 5'-diphospho)-2-C-methyl-D-erythritol. 4-(Cytidine 5'-diphospho)-2-C-methyl-D-erythritol + ATP <=> 2-Phospho-4-(cytidine 5'-diphospho)-2-C-methyl-D-erythritol + ADP (R05634, EC 2.7.1.148). Catalysed by 4-diphosphocytidyl-2-C-methyl-D-erythritol kinase: ipk (VEJY3_03400).
Step 5: 2-Phospho-4-(cytidine 5'-diphospho)-2-C-methyl-D-erythritol <=> 2-C-Methyl-D-erythritol 2,4-cyclodiphosphate. 2-Phospho-4-(cytidine 5'-diphospho)-2-C-methyl-D-erythritol <=> 2-C-Methyl-D-erythritol 2,4-cyclodiphosphate + CMP (R05637, EC 4.6.1.12). Catalysed by 2-C-methyl-D-erythritol 2,4-cyclodiphosphate synthase: ispF (VEJY3_13200).
Step 6: 2-C-Methyl-D-erythritol 2,4-cyclodiphosphate <=> 1-Hydroxy-2-methyl-2-butenyl 4-diphosphate. 2-C-Methyl-D-erythritol 2,4-cyclodiphosphate + 2 Reduced ferredoxin <=> 1-Hydroxy-2-methyl-2-butenyl 4-diphosphate + H2O + 2 Oxidized ferredoxin (R08689, EC 1.17.7.1). Catalysed by (E)-4-hydroxy-3-methylbut-2-enyl-diphosphate synthase: ispG (VEJY3_02780). Alternatively: 1-Hydroxy-2-methyl-2-butenyl 4-diphosphate + H2O + Oxidized flavodoxin <=> 2-C-Methyl-D-erythritol 2,4-cyclodiphosphate + Reduced flavodoxin (R10859, EC 1.17.7.3). Catalysed by (E)-4-hydroxy-3-methylbut-2-enyl-diphosphate synthase: ispG.
Step 7: 1-Hydroxy-2-methyl-2-butenyl 4-diphosphate <=> Isopentenyl diphosphate. 1-Hydroxy-2-methyl-2-butenyl 4-diphosphate + 2 Reduced ferredoxin + 2 H+ <=> Isopentenyl diphosphate + 2 Oxidized ferredoxin + H2O (R05884, EC 1.17.7.4). Catalysed by 4-hydroxy-3-methylbut-2-en-1-yl diphosphate reductase: ispH (VEJY3_02425).
Step 8: Isopentenyl diphosphate <=> Dimethylallyl diphosphate (R01123, EC 5.3.3.2). Catalysed by isopentenyl-diphosphate Delta-isomerase: VEJY3_16651.

## Ubiquinone biosynthesis, O2-independent, prokaryotes, chorismate (+ polyprenyl-PP) => ubiquinol (module M00989, complete in this genome)
Step 1: Chorismate <=> 4-Hydroxybenzoate. Reaction R01302 (VEJY3_14900), as in step 1 of module M00117.
Step 2: 4-Hydroxybenzoate + all-trans-Polyprenyl diphosphate <=> 4-Hydroxy-3-polyprenylbenzoate. Reaction R05000 (ubiA), as in step 2 of module M00117.
Step 3: 4-Hydroxy-3-polyprenylbenzoate <=> 2-Polyprenylphenol. Reaction R04985 (VEJY3_15110, VEJY3_01550), as in step 3 of module M00117.
Step 4: 2-Polyprenylphenol <=> 2-Polyprenyl-6-hydroxyphenol. 2-Polyprenylphenol + Prephenate + Acceptor <=> 2-Polyprenyl-6-hydroxyphenol + Phenylpyruvate + CO2 + Reduced acceptor (R13439, EC 1.97.1.15). Catalysed by 2-(all-trans-polyprenyl)phenol 6-hydroxylase (prephenate) UbiU: VEJY3_12650; 2-(all-trans-polyprenyl)phenol 6-hydroxylase (prephenate) UbiV: VEJY3_12655.
Step 5: 2-Polyprenyl-6-hydroxyphenol <=> 2-Polyprenyl-6-methoxyphenol. Reaction R08769 (VEJY3_10130), as in step 5 of module M00117.
Step 6: 2-Polyprenyl-6-methoxyphenol <=> 2-Methoxy-6-all-trans-polyprenyl-1,4-benzoquinol. 2-Polyprenyl-6-methoxyphenol + Prephenate + Acceptor <=> 2-Methoxy-6-all-trans-polyprenyl-1,4-benzoquinol + Phenylpyruvate + CO2 + Reduced acceptor (R13440, EC 1.97.1.15). Catalysed by 2-(all-trans-polyprenyl)phenol 6-hydroxylase (prephenate) UbiU: VEJY3_12650; 2-(all-trans-polyprenyl)phenol 6-hydroxylase (prephenate) UbiV: VEJY3_12655.
Step 7: 2-Methoxy-6-all-trans-polyprenyl-1,4-benzoquinol <=> 5-Methoxy-2-methyl-3-(all-trans-polyprenyl)benzene-1,4-diol. Reaction R09737 (ubiE), as in step 7 of module M00117.
Step 8: 5-Methoxy-2-methyl-3-(all-trans-polyprenyl)benzene-1,4-diol <=> 3-Demethylubiquinol. 5-Methoxy-2-methyl-3-(all-trans-polyprenyl)benzene-1,4-diol + Prephenate + Acceptor <=> 3-Demethylubiquinol + Phenylpyruvate + CO2 + Reduced acceptor (R13441, EC 1.97.1.15). Catalysed by 2-(all-trans-polyprenyl)phenol 6-hydroxylase (prephenate) UbiU: VEJY3_12650; 2-(all-trans-polyprenyl)phenol 6-hydroxylase (prephenate) UbiV: VEJY3_12655.
Step 9: 3-Demethylubiquinol <=> Ubiquinol. Reaction R12657 (VEJY3_10130), as in step 9 of module M00117.

## Shikimate pathway, phosphoenolpyruvate + erythrose-4P => chorismate (module M00022, complete in this genome)
Step 1: Phosphoenolpyruvate + D-Erythrose 4-phosphate <=> 2-Dehydro-3-deoxy-D-arabino-heptonate 7-phosphate. Phosphoenolpyruvate + D-Erythrose 4-phosphate + H2O <=> 2-Dehydro-3-deoxy-D-arabino-heptonate 7-phosphate + Orthophosphate (R01826, EC 2.5.1.54). Catalysed by 3-deoxy-7-phosphoheptulonate synthase: VEJY3_02470, VEJY3_07670, VEJY3_17711.
Step 2: 2-Dehydro-3-deoxy-D-arabino-heptonate 7-phosphate <=> 3-Dehydroquinate. 2-Dehydro-3-deoxy-D-arabino-heptonate 7-phosphate <=> 3-Dehydroquinate + Orthophosphate (R03083, EC 4.2.3.4). Catalysed by 3-dehydroquinate synthase: aroB (VEJY3_14040).
Step 3: 3-Dehydroquinate <=> 3-Dehydroshikimate. 3-Dehydroquinate <=> 3-Dehydroshikimate + H2O (R03084, EC 4.2.1.10). Catalysed by 3-dehydroquinate dehydratase II: VEJY3_14625, VEJY3_18081.
Step 4: 3-Dehydroshikimate <=> Shikimate. Shikimate + NADP+ <=> 3-Dehydroshikimate + NADPH + H+ (R02413, EC 1.1.1.25). Catalysed by shikimate dehydrogenase: aroE (VEJY3_15275).
Step 5: Shikimate <=> Shikimate 3-phosphate. ATP + Shikimate <=> ADP + Shikimate 3-phosphate (R02412, EC 2.7.1.71). Catalysed by shikimate kinase: aroK (VEJY3_14045).
Step 6: Shikimate 3-phosphate <=> 5-O-(1-Carboxyvinyl)-3-phosphoshikimate. Phosphoenolpyruvate + Shikimate 3-phosphate <=> Orthophosphate + 5-O-(1-Carboxyvinyl)-3-phosphoshikimate (R03460, EC 2.5.1.19). Catalysed by 3-phosphoshikimate 1-carboxyvinyltransferase: VEJY3_04740.
Step 7: 5-O-(1-Carboxyvinyl)-3-phosphoshikimate <=> Chorismate. 5-O-(1-Carboxyvinyl)-3-phosphoshikimate <=> Chorismate + Orthophosphate (R01714, EC 4.2.3.5). Catalysed by chorismate synthase: VEJY3_11345.

## Tryptophan biosynthesis, chorismate => tryptophan (module M00023, complete in this genome)
Step 1: Chorismate <=> Anthranilate. Chorismate + Ammonia <=> Anthranilate + Pyruvate + H2O (R00985, EC 4.1.3.27). Catalysed by anthranilate synthase component I: VEJY3_10255; anthranilate synthase component II: VEJY3_10260. Alternatively: Chorismate + L-Glutamine <=> Anthranilate + Pyruvate + L-Glutamate (R00986, EC 4.1.3.27). Catalysed by anthranilate synthase component I: VEJY3_10255; anthranilate synthase component II: VEJY3_10260.
Step 2: Anthranilate <=> N-(5-Phospho-D-ribosyl)anthranilate. N-(5-Phospho-D-ribosyl)anthranilate + Diphosphate <=> Anthranilate + 5-Phospho-alpha-D-ribose 1-diphosphate (R01073, EC 2.4.2.18). Catalysed by anthranilate phosphoribosyltransferase: trpD (VEJY3_10265).
Step 3: N-(5-Phospho-D-ribosyl)anthranilate <=> 1-(2-Carboxyphenylamino)-1-deoxy-D-ribulose 5-phosphate (R03509, EC 5.3.1.24). Catalysed by indole-3-glycerol phosphate synthase / phosphoribosylanthranilate isomerase: VEJY3_10270.
Step 4: 1-(2-Carboxyphenylamino)-1-deoxy-D-ribulose 5-phosphate <=> Indoleglycerol phosphate. 1-(2-Carboxyphenylamino)-1-deoxy-D-ribulose 5-phosphate <=> Indoleglycerol phosphate + CO2 + H2O (R03508, EC 4.1.1.48). Catalysed by indole-3-glycerol phosphate synthase / phosphoribosylanthranilate isomerase: VEJY3_10270.
Step 5: Indoleglycerol phosphate <=> L-Tryptophan. L-Serine + Indoleglycerol phosphate <=> L-Tryptophan + D-Glyceraldehyde 3-phosphate + H2O (R02722, EC 4.2.1.20). Catalysed by tryptophan synthase alpha chain: trpA (VEJY3_10280); tryptophan synthase beta chain: VEJY3_10275, VEJY3_21771.

## Glyoxylate cycle (module M00012, complete in this genome)
Step 1: Acetyl-CoA + Oxaloacetate <=> Citrate. Citrate + CoA <=> Acetyl-CoA + H2O + Oxaloacetate (R00351, EC 2.3.3.1, 2.3.3.5). Catalysed by citrate synthase: gltA (VEJY3_03830); 2-methylcitrate synthase: VEJY3_07850.
Step 2: Citrate <=> cis-Aconitate. Citrate <=> cis-Aconitate + H2O (R01325, EC 4.2.1.3). Catalysed by aconitate hydratase 2 / 2-methylisocitrate dehydratase: VEJY3_12910; aconitate hydratase A / 2-methylisocitrate dehydratase: VEJY3_22901.
Step 3: cis-Aconitate <=> Isocitrate. Isocitrate <=> cis-Aconitate + H2O (R01900, EC 4.2.1.3). Catalysed by aconitate hydratase 2 / 2-methylisocitrate dehydratase: VEJY3_12910; aconitate hydratase A / 2-methylisocitrate dehydratase: VEJY3_22901.
Step 4: Isocitrate <=> Glyoxylate. Isocitrate <=> Succinate + Glyoxylate (R00479, EC 4.1.3.1). Catalysed by isocitrate/methylisocitrate lyase: VEJY3_02670.
Step 5: Acetyl-CoA + Glyoxylate <=> (S)-Malate. (S)-Malate + CoA <=> Acetyl-CoA + H2O + Glyoxylate (R00472, EC 2.3.3.9). Catalysed by malate synthase: VEJY3_02665.
Step 6: (S)-Malate <=> Oxaloacetate. (S)-Malate + NAD+ <=> Oxaloacetate + NADH + H+ (R00342, EC 1.1.1.37). Catalysed by malate dehydrogenase: VEJY3_01590.

## Threonine biosynthesis, aspartate => homoserine => threonine (module M00018, complete in this genome)
Step 1: L-Aspartate <=> 4-Phospho-L-aspartate. ATP + L-Aspartate <=> ADP + 4-Phospho-L-aspartate (R00480, EC 2.7.2.4). Catalysed by aspartate kinase: VEJY3_07975, VEJY3_13145, VEJY3_13915; bifunctional aspartokinase / homoserine dehydrogenase 1: thrA (VEJY3_02230); bifunctional aspartokinase / homoserine dehydrogenase 2: metL (VEJY3_14130).
Step 2: 4-Phospho-L-aspartate <=> L-Aspartate 4-semialdehyde. L-Aspartate 4-semialdehyde + Orthophosphate + NADP+ <=> 4-Phospho-L-aspartate + NADPH + H+ (R02291, EC 1.2.1.11). Catalysed by aspartate-semialdehyde dehydrogenase: VEJY3_11020, VEJY3_11290.
Step 3: L-Aspartate 4-semialdehyde <=> L-Homoserine. L-Homoserine + NAD+ <=> L-Aspartate 4-semialdehyde + NADH + H+ (R01773, EC 1.1.1.3). Catalysed by bifunctional aspartokinase / homoserine dehydrogenase 1: thrA; bifunctional aspartokinase / homoserine dehydrogenase 2: metL. Alternatively: L-Homoserine + NADP+ <=> L-Aspartate 4-semialdehyde + NADPH + H+ (R01775, EC 1.1.1.3). Catalysed by bifunctional aspartokinase / homoserine dehydrogenase 1: thrA; bifunctional aspartokinase / homoserine dehydrogenase 2: metL.
Step 4: L-Homoserine <=> O-Phospho-L-homoserine. ATP + L-Homoserine <=> ADP + O-Phospho-L-homoserine (R01771, EC 2.7.1.39). Catalysed by homoserine kinase: VEJY3_02235.
Step 5: O-Phospho-L-homoserine <=> L-Threonine. O-Phospho-L-homoserine + H2O <=> L-Threonine + Orthophosphate (R01466, EC 4.2.3.1). Catalysed by threonine synthase: VEJY3_02240.

## Leucine biosynthesis, 2-oxoisovalerate => 2-oxoisocaproate (module M00432, complete in this genome)
Step 1: 3-Methyl-2-oxobutanoic acid + Acetyl-CoA <=> alpha-Isopropylmalate. alpha-Isopropylmalate + CoA <=> Acetyl-CoA + 3-Methyl-2-oxobutanoic acid + H2O (R01213, EC 2.3.3.13). Catalysed by 2-isopropylmalate synthase: VEJY3_01690.
Step 2: alpha-Isopropylmalate <=> (2R,3S)-3-Isopropylmalate. alpha-Isopropylmalate <=> 2-Isopropylmaleate + H2O (R03968, EC 4.2.1.33). Catalysed by 3-isopropylmalate/(R)-2-methylmalate dehydratase large subunit: VEJY3_01680; 3-isopropylmalate/(R)-2-methylmalate dehydratase small subunit: leuD (VEJY3_01675). Then: (2R,3S)-3-Isopropylmalate <=> 2-Isopropylmaleate + H2O (R04001, EC 4.2.1.33). Catalysed by 3-isopropylmalate/(R)-2-methylmalate dehydratase large subunit: VEJY3_01680; 3-isopropylmalate/(R)-2-methylmalate dehydratase small subunit: leuD.
Step 3: (2R,3S)-3-Isopropylmalate => 4-Methyl-2-oxopentanoate. (2R,3S)-3-Isopropylmalate + NAD+ <=> (2S)-2-Isopropyl-3-oxosuccinate + NADH + H+ (R04426, EC 1.1.1.85). Catalysed by 3-isopropylmalate dehydrogenase: VEJY3_01685. Then: 4-Methyl-2-oxopentanoate + CO2 <=> (2S)-2-Isopropyl-3-oxosuccinate (R01652). Non-enzymatic.
